One subsystem of AGORA2 Salmonella enterica subsp enterica serovar Agona str 64 H 00, a genome-scale metabolic model of Salmonella enterica subsp enterica serovar Agona str 64 H 00, version 2.01: 5 reactions and 6 genes.

1. 6-phospho-3-hexuloisomerase, EC 5.3.1.27
   D-arabino-6-Phospho-hex-3-ulose <=> D-Fructose 6-phosphate  (cytosol)
   Genes: SA64_RS13155 or (WP_001149561.1 or SA64_RS14070)

2. alpha,beta-Dihydroxyethyl-TPP:formaldehyde glycolaldehydetransferase
   alpha,beta-Dihydroxyethyl-ThDP + formaldehyde <=> glycerone + H+ + Thiamine diphosphate  (cytosol)
   Genes: WP_000006778.1

3. D-Xylulose-5-phosphate:formaldehyde glycolaldehydetransferase
   formaldehyde + D-xylulose 5-phosphate(2-) <=> glycerone + Glyceraldehyde 3-phosphate  (cytosol)
   Genes: WP_000006778.1

4. formaldehyde dehydrogenase, EC 1.1.1, 1.1.1.284
   hydroxymethylglutathione + NAD+ <=> S-formylglutathionate(1-) + H+ + NADH  (cytosol)
   Genes: SA64_RS23155

5. S-(hydroxymethyl)glutathione:NADP+ oxidoreductase, EC 1.1.1.284
   S-(hydroxymethyl)glutathione(1-) + NADP+ <=> S-formylglutathionate(1-) + H+ + NADPH  (cytosol)
   Genes: WP_000646110.1 or SA64_RS23155

Genes: SA64_RS13155, WP_001149561.1, SA64_RS14070, WP_000006778.1, SA64_RS23155, WP_000646110.1

Subsystem: Methane metabolism